Methane metabolism in Lactobacillus delbrueckii subsp. bulgaricus PB2003/044-T3-4
Subsystem of 784613.4 (emmamglass/ProbioticsAndWomensHealth), a genome-scale metabolic model of Lactobacillus delbrueckii subsp. bulgaricus PB2003/044-T3-4. It holds 3 reactions and 4 genes.
The model file names no subsystems; reactions are grouped by the subsystem or pathway that their identifiers have in BiGG, VMH, KEGG or MetaCyc, so a group may be only a fragment of its pathway.
Gene identifiers with a prefix, such as ldb:Ldb1544, appear to be sequence matches in KEGG and can belong to other species.

- Glycerone-phosphate + Glyceraldehyde3-phosphate ⇌ D-fructose-1,6-bisphosphate in the cytosol. Fructose-Bisphosphate Aldolase, Putative (EC 4.1.2.13), encoded by ldb:Ldb1544.
- ATP + D-fructose-6-phosphate ⇌ ADP + H+ + D-fructose-1,6-bisphosphate in the cytosol. Phosphofructokinase (EC 2.7.1.11), encoded by ldb:Ldb0838 or lbu:LBUL_1642.
- 7,8-didemethyl-8-hydroxy-5-deazariboflavin + lactyl-(2)-diphospho-(5')-guanosine → 10-[(2S,3S,4R)-5-{[(1S)-1-carboxylatoethyl phosphonato]oxy}-2,3,4-trihydroxypentyl]-8-hydroxy- 2,4-dioxo-2H,3H,4H,10H-pyrimido[4,5-b]quinolin-3-ide + H+ + GMP in the cytosol. (2S)-Lactyl-2-Diphospho-5'-Guanosine:7,8-Didemethyl-8-Hydroxy-5-Deazariboflavin Lactylphosphotransferase (EC 2.7.8.28), encoded by mka:MK1489.

Genes: ldb:Ldb1544, ldb:Ldb0838, lbu:LBUL_1642, mka:MK1489